# Biosynthesis of unsaturated fatty acids - Pandoraea pnomenusa
KEGG pathway prb01040
Organism: Pandoraea pnomenusa (Prokaryotes > Bacteria > Betaproteobacteria > Pandoraea)
Projected from a reference pathway through KEGG orthologs, so not all of it need apply to this organism.
Class: Metabolism > Lipid metabolism

Reactions:
- Palmitoyl-CoA => Hexadecanoic acid. Palmitoyl-CoA + H2O <=> CoA + Hexadecanoic acid (R01274, EC 3.1.2.2, 3.1.2.-). Catalysed by acyl-CoA thioesterase I: X636_24250; acyl-CoA thioesterase: X636_14535.
- Stearoyl-CoA => Oleoyl-CoA. Stearoyl-CoA + 2 Ferrocytochrome b5 + Oxygen + 2 H+ <=> Oleoyl-CoA + 2 Ferricytochrome b5 + 2 H2O (R02222, EC 1.14.19.1). Catalysed by stearoyl-CoA desaturase (Delta-9 desaturase): X636_05065.
- Palmitoyl-CoA => Palmitoleoyl-CoA. Palmitoyl-CoA + 2 Ferrocytochrome b5 + Oxygen + 2 H+ <=> Palmitoleoyl-CoA + 2 Ferricytochrome b5 + 2 H2O (R12173, EC 1.14.19.1). Catalysed by stearoyl-CoA desaturase (Delta-9 desaturase): X636_05065.
